# Biosynthesis of amino acids - Capnocytophaga sp. FDAARGOS_737
KEGG pathway capf01230
Organism: Capnocytophaga sp. FDAARGOS_737 (Prokaryotes > Bacteria > Bacteroidota > Capnocytophaga)
Derived from the reference map by orthology, which does not show that the pathway is active here.
Only part of this genome's gene assignments is listed here.
Class: Pathway map

[Tryptophan biosynthesis, chorismate => tryptophan (module M00023, complete in this genome)]
Step 1: Chorismate => Anthranilate. Chorismate + Ammonia <=> Anthranilate + Pyruvate + H2O (R00985, EC 4.1.3.27). Catalysed by anthranilate synthase component I: FOC45_09080; anthranilate synthase/phosphoribosyltransferase: trpD (FOC45_09085). Alternatively: Chorismate + L-Glutamine <=> Anthranilate + Pyruvate + L-Glutamate (R00986, EC 4.1.3.27). Catalysed by anthranilate synthase component I: FOC45_09080; anthranilate synthase/phosphoribosyltransferase: trpD.
Step 2: Anthranilate => N-(5-Phospho-D-ribosyl)anthranilate. N-(5-Phospho-D-ribosyl)anthranilate + Diphosphate <=> Anthranilate + 5-Phospho-alpha-D-ribose 1-diphosphate (R01073, EC 2.4.2.18). Catalysed by anthranilate synthase/phosphoribosyltransferase: trpD.
Step 3: N-(5-Phospho-D-ribosyl)anthranilate <=> 1-(2-Carboxyphenylamino)-1-deoxy-D-ribulose 5-phosphate (R03509, EC 5.3.1.24). Catalysed by phosphoribosylanthranilate isomerase: FOC45_09115.
Step 4: 1-(2-Carboxyphenylamino)-1-deoxy-D-ribulose 5-phosphate => Indoleglycerol phosphate. 1-(2-Carboxyphenylamino)-1-deoxy-D-ribulose 5-phosphate <=> Indoleglycerol phosphate + CO2 + H2O (R03508, EC 4.1.1.48). Catalysed by indole-3-glycerol phosphate synthase: FOC45_09100.
Step 5: Indoleglycerol phosphate => L-Tryptophan. L-Serine + Indoleglycerol phosphate <=> L-Tryptophan + D-Glyceraldehyde 3-phosphate + H2O (R02722, EC 4.2.1.20). Catalysed by tryptophan synthase alpha chain: FOC45_09125; tryptophan synthase beta chain: trpB (FOC45_09120).

[Glycolysis, core module involving three-carbon compounds (module M00002, complete in this genome)]
Step 1: Glycerone phosphate <=> D-Glyceraldehyde 3-phosphate. D-Glyceraldehyde 3-phosphate <=> Glycerone phosphate (R01015, EC 5.3.1.1). Catalysed by triosephosphate isomerase (TIM): FOC45_04010.
Step 2: D-Glyceraldehyde 3-phosphate <=> 3-Phospho-D-glyceroyl phosphate. D-Glyceraldehyde 3-phosphate + Orthophosphate + NAD+ <=> 3-Phospho-D-glyceroyl phosphate + NADH + H+ (R01061, EC 1.2.1.12). Catalysed by glyceraldehyde 3-phosphate dehydrogenase (phosphorylating): gap (FOC45_08245).
Step 3: 3-Phospho-D-glyceroyl phosphate <=> 3-Phospho-D-glycerate. ATP + 3-Phospho-D-glycerate <=> ADP + 3-Phospho-D-glyceroyl phosphate (R01512, EC 2.7.2.3). Catalysed by phosphoglycerate kinase: pgk (FOC45_01305).
Step 4: 3-Phospho-D-glycerate <=> 2-Phospho-D-glycerate. 2-Phospho-D-glycerate <=> 3-Phospho-D-glycerate (R01518, EC 5.4.2.11). Catalysed by 2,3-bisphosphoglycerate-dependent phosphoglycerate mutase: gpmA (FOC45_06285).
Step 5: 2-Phospho-D-glycerate <=> Phosphoenolpyruvate. 2-Phospho-D-glycerate <=> Phosphoenolpyruvate + H2O (R00658, EC 4.2.1.11). Catalysed by enolase 1/2/3: FOC45_02190.
Step 6: Phosphoenolpyruvate => Pyruvate. ATP + Pyruvate <=> ADP + Phosphoenolpyruvate (R00200, EC 2.7.1.40). Catalysed by pyruvate kinase: pyk (FOC45_01190).

[Pentose phosphate pathway, non-oxidative phase, fructose-6P => ribose-5P (module M00007, complete in this genome)]
Step 1: D-Fructose 6-phosphate + D-Glyceraldehyde 3-phosphate <=> D-Erythrose 4-phosphate + D-Xylulose 5-phosphate (R01067, EC 2.2.1.1). Catalysed by transketolase: FOC45_03445, FOC45_05010.
Step 2: D-Erythrose 4-phosphate + D-Fructose 6-phosphate <=> Sedoheptulose 7-phosphate + D-Glyceraldehyde 3-phosphate. Sedoheptulose 7-phosphate + D-Glyceraldehyde 3-phosphate <=> D-Erythrose 4-phosphate + D-Fructose 6-phosphate (R08575, EC 2.2.1.2). Catalysed by transaldolase: fsa (FOC45_10400).
Step 3: Sedoheptulose 7-phosphate + D-Glyceraldehyde 3-phosphate <=> D-Ribose 5-phosphate + D-Xylulose 5-phosphate (R01641, EC 2.2.1.1). Catalysed by transketolase: FOC45_03445, FOC45_05010.
Step 4: D-Xylulose 5-phosphate <=> D-Ribulose 5-phosphate. D-Ribulose 5-phosphate <=> D-Xylulose 5-phosphate (R01529, EC 5.1.3.1). Catalysed by ribulose-phosphate 3-epimerase: FOC45_01875.
Step 5: D-Ribulose 5-phosphate <=> D-Ribose 5-phosphate. D-Ribose 5-phosphate <=> D-Ribulose 5-phosphate (R01056, EC 5.3.1.6). Catalysed by ribose 5-phosphate isomerase B: rpiB (FOC45_11860).

[Citrate cycle, first carbon oxidation, oxaloacetate => 2-oxoglutarate (module M00010, complete in this genome)]
Step 1: Oxaloacetate + Acetyl-CoA => Citrate. Citrate + CoA <=> Acetyl-CoA + H2O + Oxaloacetate (R00351, EC 2.3.3.1). Catalysed by citrate synthase: FOC45_03465.
Step 2: Citrate => Isocitrate. Citrate <=> cis-Aconitate + H2O (R01325, EC 4.2.1.3). Catalysed by aconitate hydratase: FOC45_03455. Then: Isocitrate <=> cis-Aconitate + H2O (R01900, EC 4.2.1.3). Catalysed by aconitate hydratase: FOC45_03455. Alternatively: Citrate <=> Isocitrate (R01324, EC 4.2.1.3). Catalysed by aconitate hydratase: FOC45_03455.
Step 3: Isocitrate => 2-Oxoglutarate. Isocitrate + NADP+ <=> Oxalosuccinate + NADPH + H+ (R01899, EC 1.1.1.42). Catalysed by isocitrate dehydrogenase: FOC45_03460. Then: Oxalosuccinate <=> 2-Oxoglutarate + CO2 (R00268, EC 1.1.1.42). Catalysed by isocitrate dehydrogenase: FOC45_03460. Alternatively: Isocitrate + NADP+ <=> 2-Oxoglutarate + CO2 + NADPH + H+ (R00267, EC 1.1.1.42). Catalysed by isocitrate dehydrogenase: FOC45_03460.

[Cysteine biosynthesis, serine => cysteine (module M00021, complete in this genome)]
Step 1: L-Serine => O-Acetyl-L-serine. L-Serine + Acetyl-CoA <=> O-Acetyl-L-serine + CoA (R00586, EC 2.3.1.30). Catalysed by serine O-acetyltransferase: FOC45_06750.
Step 2: O-Acetyl-L-serine + Hydrogen sulfide => L-Cysteine. O-Acetyl-L-serine + Hydrogen sulfide <=> L-Cysteine + Acetate (R00897, EC 2.5.1.47). Catalysed by cysteine synthase: cysK (FOC45_06745).

[Lysine biosynthesis, succinyl-DAP pathway, aspartate => lysine (module M00016, partly present)]
Step 1: L-Aspartate => 4-Phospho-L-aspartate. ATP + L-Aspartate <=> ADP + 4-Phospho-L-aspartate (R00480, EC 2.7.2.4). Catalysed by aspartate kinase: FOC45_02055; bifunctional aspartokinase / homoserine dehydrogenase 1: thrA (FOC45_09425).
Step 2: 4-Phospho-L-aspartate => L-Aspartate 4-semialdehyde. L-Aspartate 4-semialdehyde + Orthophosphate + NADP+ <=> 4-Phospho-L-aspartate + NADPH + H+ (R02291, EC 1.2.1.11). Catalysed by aspartate-semialdehyde dehydrogenase: FOC45_06590.
Step 3: L-Aspartate 4-semialdehyde => (2S,4S)-4-Hydroxy-2,3,4,5-tetrahydrodipicolinate. L-Aspartate 4-semialdehyde + Pyruvate <=> (2S,4S)-4-Hydroxy-2,3,4,5-tetrahydrodipicolinate + H2O (R10147, EC 4.3.3.7). Catalysed by 4-hydroxy-tetrahydrodipicolinate synthase: FOC45_06435.
Step 4: (2S,4S)-4-Hydroxy-2,3,4,5-tetrahydrodipicolinate => 2,3,4,5-Tetrahydrodipicolinate. 2,3,4,5-Tetrahydrodipicolinate + NAD+ + H2O <=> (2S,4S)-4-Hydroxy-2,3,4,5-tetrahydrodipicolinate + NADH + H+ (R04198, EC 1.17.1.8). Catalysed by 4-hydroxy-tetrahydrodipicolinate reductase: dapB (FOC45_04075). Alternatively: 2,3,4,5-Tetrahydrodipicolinate + NADP+ + H2O <=> (2S,4S)-4-Hydroxy-2,3,4,5-tetrahydrodipicolinate + NADPH + H+ (R04199, EC 1.17.1.8). Catalysed by 4-hydroxy-tetrahydrodipicolinate reductase: dapB.
Step 5: 2,3,4,5-Tetrahydrodipicolinate => N-Succinyl-2-L-amino-6-oxoheptanedioate. Succinyl-CoA + 2,3,4,5-Tetrahydrodipicolinate + H2O <=> CoA + N-Succinyl-2-L-amino-6-oxoheptanedioate (R04365, EC 2.3.1.117). Catalysed by 2,3,4,5-tetrahydropyridine-2,6-dicarboxylate N-succinyltransferase: FOC45_09485.
Step 6: N-Succinyl-2-L-amino-6-oxoheptanedioate => N-Succinyl-LL-2,6-diaminoheptanedioate. N-Succinyl-LL-2,6-diaminoheptanedioate + 2-Oxoglutarate <=> N-Succinyl-2-L-amino-6-oxoheptanedioate + L-Glutamate (R04475, EC 2.6.1.17). Catalysed by acetylornithine/N-succinyldiaminopimelate aminotransferase: FOC45_09005.
Step 7: N-Succinyl-LL-2,6-diaminoheptanedioate => LL-2,6-Diaminoheptanedioate. Reaction R02734.
Step 8: LL-2,6-Diaminoheptanedioate <=> meso-2,6-Diaminoheptanedioate (R02735, EC 5.1.1.7). Catalysed by diaminopimelate epimerase: FOC45_08305.
Step 9: meso-2,6-Diaminoheptanedioate => L-Lysine. meso-2,6-Diaminoheptanedioate <=> L-Lysine + CO2 (R00451, EC 4.1.1.20). Catalysed by diaminopimelate decarboxylase: lysA (FOC45_08075).

[Methionine biosynthesis, aspartate => homoserine => methionine (module M00017, partly present)]
Step 1: L-Aspartate => 4-Phospho-L-aspartate. Reaction R00480 (FOC45_02055, thrA), as in step 1 of module M00016.
Step 2: 4-Phospho-L-aspartate => L-Aspartate 4-semialdehyde. Reaction R02291 (FOC45_06590), as in step 2 of module M00016.
Step 3: L-Aspartate 4-semialdehyde => L-Homoserine. L-Homoserine + NAD+ <=> L-Aspartate 4-semialdehyde + NADH + H+ (R01773, EC 1.1.1.3). Catalysed by bifunctional aspartokinase / homoserine dehydrogenase 1: thrA. Alternatively: L-Homoserine + NADP+ <=> L-Aspartate 4-semialdehyde + NADPH + H+ (R01775, EC 1.1.1.3). Catalysed by bifunctional aspartokinase / homoserine dehydrogenase 1: thrA.
Step 4: L-Homoserine => O-Succinyl-L-homoserine. Succinyl-CoA + L-Homoserine <=> CoA + O-Succinyl-L-homoserine (R01777, EC 2.3.1.46). Catalysed by homoserine O-acetyltransferase/O-succinyltransferase: FOC45_09430.
Step 5: O-Succinyl-L-homoserine => L-Cystathionine. Reaction R03260.
Step 6: From the product of step 3: L-Homoserine => O-Phospho-L-homoserine. Reaction R01771.
Step 7: O-Phospho-L-homoserine => L-Cystathionine. Reaction R13363.
Step 8: L-Cystathionine => L-Homocysteine. L-Cystathionine + H2O <=> L-Homocysteine + Ammonia + Pyruvate (R01286, EC 4.4.1.13). Catalysed by cysteine-S-conjugate beta-lyase: FOC45_03120.
Step 9: L-Homocysteine => L-Methionine. 5-Methyltetrahydropteroyltri-L-glutamate + L-Homocysteine <=> Tetrahydropteroyltri-L-glutamate + L-Methionine (R04405, EC 2.1.1.14). Catalysed by 5-methyltetrahydropteroyltriglutamate--homocysteine methyltransferase: metE (FOC45_02130).

[Shikimate pathway, phosphoenolpyruvate + erythrose-4P => chorismate (module M00022, partly present)]
Step 1: Phosphoenolpyruvate + D-Erythrose 4-phosphate => 2-Dehydro-3-deoxy-D-arabino-heptonate 7-phosphate. Reaction R01826.
Step 2: 2-Dehydro-3-deoxy-D-arabino-heptonate 7-phosphate => 3-Dehydroquinate. 2-Dehydro-3-deoxy-D-arabino-heptonate 7-phosphate <=> 3-Dehydroquinate + Orthophosphate (R03083, EC 4.2.3.4). Catalysed by 3-dehydroquinate synthase: aroB (FOC45_02895).
Step 3: 3-Dehydroquinate => 3-Dehydroshikimate. 3-Dehydroquinate <=> 3-Dehydroshikimate + H2O (R03084, EC 4.2.1.10). Catalysed by 3-dehydroquinate dehydratase II: aroQ (FOC45_07705).
Step 4: 3-Dehydroshikimate => Shikimate. Reaction R02413.
Step 5: Shikimate => Shikimate 3-phosphate. ATP + Shikimate <=> ADP + Shikimate 3-phosphate (R02412, EC 2.7.1.71). Catalysed by shikimate kinase: FOC45_03490.
Step 6: Shikimate 3-phosphate => 5-O-(1-Carboxyvinyl)-3-phosphoshikimate. Phosphoenolpyruvate + Shikimate 3-phosphate <=> Orthophosphate + 5-O-(1-Carboxyvinyl)-3-phosphoshikimate (R03460, EC 2.5.1.19). Catalysed by 3-phosphoshikimate 1-carboxyvinyltransferase: FOC45_01835.
Step 7: 5-O-(1-Carboxyvinyl)-3-phosphoshikimate => Chorismate. 5-O-(1-Carboxyvinyl)-3-phosphoshikimate <=> Chorismate + Orthophosphate (R01714, EC 4.2.3.5). Catalysed by chorismate synthase: aroC (FOC45_05160).

[Cysteine biosynthesis, methionine => cysteine (module M00609, partly present)]
Step 1: L-Methionine => S-Adenosyl-L-methionine. Orthophosphate + Diphosphate + S-Adenosyl-L-methionine <=> ATP + L-Methionine + H2O (R00177, EC 2.5.1.6). Catalysed by S-adenosylmethionine synthetase: FOC45_07600.
Step 2: S-Adenosyl-L-methionine => S-Adenosyl-L-homocysteine. Reaction R10404.
Step 3: S-Adenosyl-L-homocysteine => S-Ribosyl-L-homocysteine. S-Adenosyl-L-homocysteine + H2O <=> S-Ribosyl-L-homocysteine + Adenine (R00194, EC 3.2.2.9). Catalysed by adenosylhomocysteine nucleosidase: FOC45_07720.
Step 4: S-Ribosyl-L-homocysteine => L-Homocysteine. S-Ribosyl-L-homocysteine <=> (S)-4,5-Dihydroxypentane-2,3-dione + L-Homocysteine (R01291, EC 4.4.1.21). Catalysed by S-ribosylhomocysteine lyase: FOC45_10960.
Step 5: L-Homocysteine => L-Cystathionine. Reaction R10305.
Step 6: L-Cystathionine => L-Cysteine. Reaction R01001.

[Serine biosynthesis, glycerate-3P => serine (module M00020, partly present)]
Step 1: 3-Phospho-D-glycerate <=> 3-Phosphonooxypyruvate. 3-Phospho-D-glycerate + NAD+ <=> 3-Phosphonooxypyruvate + NADH + H+ (R01513, EC 1.1.1.95). Catalysed by D-3-phosphoglycerate dehydrogenase / 2-oxoglutarate reductase: FOC45_04740, FOC45_08160.
Step 2: 3-Phosphonooxypyruvate <=> O-Phospho-L-serine. O-Phospho-L-serine + 2-Oxoglutarate <=> 3-Phosphonooxypyruvate + L-Glutamate (R04173, EC 2.6.1.52). Catalysed by phosphoserine aminotransferase: serC (FOC45_03100).
Step 3: O-Phospho-L-serine => L-Serine. Reaction R00582.

[Formaldehyde assimilation, ribulose monophosphate pathway (module M00345, partly present)]
Step 1: D-Ribulose 5-phosphate + Formaldehyde <=> D-arabino-Hex-3-ulose 6-phosphate. Reaction R05338.
Step 2: D-arabino-Hex-3-ulose 6-phosphate <=> D-Fructose 6-phosphate. Reaction R05339.
Step 3: D-Fructose 6-phosphate <=> D-Fructose 1,6-bisphosphate. ATP + D-Fructose 6-phosphate <=> ADP + D-Fructose 1,6-bisphosphate (R00756, EC 2.7.1.11). Catalysed by 6-phosphofructokinase 1: pfkA (FOC45_08250).
Step 4: D-Fructose 1,6-bisphosphate <=> D-Glyceraldehyde 3-phosphate. D-Fructose 1,6-bisphosphate <=> Glycerone phosphate + D-Glyceraldehyde 3-phosphate (R01068, EC 4.1.2.13). Catalysed by fructose-bisphosphate aldolase, class I: FOC45_00615; fructose-bisphosphate aldolase, class II: fbaA (FOC45_06130).

[Further reactions]
- 3-Methyl-2-oxobutanoic acid <=> L-Valine. L-Valine + 2-Oxoglutarate <=> 3-Methyl-2-oxobutanoic acid + L-Glutamate (R01214, EC 2.6.1.42). Catalysed by branched-chain amino acid aminotransferase: FOC45_00560, FOC45_02940.
- (S)-3-Methyl-2-oxopentanoic acid <=> L-Isoleucine. L-Isoleucine + 2-Oxoglutarate <=> (S)-3-Methyl-2-oxopentanoic acid + L-Glutamate (R02199, EC 2.6.1.42). Catalysed by branched-chain amino acid aminotransferase: FOC45_00560, FOC45_02940.
- N-Acetyl-L-glutamate 5-semialdehyde => N-Acetylornithine. N-Acetylornithine + 2-Oxoglutarate <=> N-Acetyl-L-glutamate 5-semialdehyde + L-Glutamate (R02283, EC 2.6.1.11). Catalysed by acetylornithine/N-succinyldiaminopimelate aminotransferase: FOC45_09005.
- L-Threonine => 2-Oxobutanoate. L-Threonine <=> 2-Oxobutanoate + Ammonia (R00996, EC 4.3.1.19). Catalysed by threonine dehydratase: FOC45_11585.
- Chorismate <=> Prephenate (R01715, EC 5.4.99.5). Catalysed by chorismate mutase: FOC45_08550.
- Phenylpyruvate => L-Phenylalanine. L-Phenylalanine + 2-Oxoglutarate <=> Phenylpyruvate + L-Glutamate (R00694, EC 2.6.1.1). Catalysed by aspartate aminotransferase: FOC45_05275, FOC45_08255.
- 3-(4-Hydroxyphenyl)pyruvate => L-Tyrosine. L-Tyrosine + 2-Oxoglutarate <=> 3-(4-Hydroxyphenyl)pyruvate + L-Glutamate (R00734, EC 2.6.1.1). Catalysed by aspartate aminotransferase: FOC45_05275, FOC45_08255.
- L-Serine + L-Homocysteine => L-Cystathionine. L-Serine + L-Homocysteine <=> L-Cystathionine + H2O (R01290, EC 4.2.1.22). Catalysed by cystathionine beta-synthase: FOC45_03245.
- D-Ribose 5-phosphate => 5-Phospho-alpha-D-ribose 1-diphosphate. ATP + D-Ribose 5-phosphate <=> AMP + 5-Phospho-alpha-D-ribose 1-diphosphate (R01049, EC 2.7.6.1). Catalysed by ribose-phosphate pyrophosphokinase: prs (FOC45_06580).
- L-Aspartate <=> Oxaloacetate. L-Aspartate + 2-Oxoglutarate <=> Oxaloacetate + L-Glutamate (R00355, EC 2.6.1.1). Catalysed by aspartate aminotransferase: FOC45_05275, FOC45_08255.
- L-Aspartate => L-Asparagine. ATP + L-Aspartate + Ammonia <=> AMP + Diphosphate + L-Asparagine (R00483, EC 6.3.1.1). Catalysed by aspartate--ammonia ligase: FOC45_07370.
- L-Glutamate => L-Glutamine. ATP + L-Glutamate + Ammonia <=> ADP + Orthophosphate + L-Glutamine (R00253, EC 6.3.1.2). Catalysed by glutamine synthetase: FOC45_11595.
- Glycine <=> L-Serine. 5,10-Methylenetetrahydrofolate + Glycine + H2O <=> Tetrahydrofolate + L-Serine (R00945, EC 2.1.2.1). Catalysed by glycine hydroxymethyltransferase: FOC45_08295.
- L-Serine => Pyruvate. L-Serine <=> Pyruvate + Ammonia (R00220, EC 4.3.1.17, 4.3.1.19). Catalysed by L-serine dehydratase: FOC45_03965; threonine dehydratase: FOC45_11585.
- O-Phospho-L-serine => L-Cysteine. O-Phospho-L-serine + Hydrogen sulfide <=> L-Cysteine + Orthophosphate (R07274, EC 2.5.1.47). Catalysed by cysteine synthase: cysK.
- L-Leucine <=> 4-Methyl-2-oxopentanoate. L-Leucine + 2-Oxoglutarate <=> 4-Methyl-2-oxopentanoate + L-Glutamate (R01090, EC 2.6.1.42). Catalysed by branched-chain amino acid aminotransferase: FOC45_00560, FOC45_02940.

[Modules complete in this genome]
- Cysteine biosynthesis, serine => cysteine (M00021)
- Tryptophan biosynthesis, chorismate => tryptophan (M00023)
- Citrate cycle, first carbon oxidation, oxaloacetate => 2-oxoglutarate (M00010)
- Glycolysis, core module involving three-carbon compounds (M00002)
- PRPP biosynthesis, ribose-5P => PRPP (M00005)
- Pentose phosphate pathway, non-oxidative phase, fructose-6P => ribose-5P (M00007)
